Organism: Rattus norvegicus
Category: Metabolic

Description
A triglyceride (TG, triacylglycerol, TAG, or triacylglyceride) is an ester derived from glycerol and three fatty acids. Triglycerides are the main constituents of body fat in humans and other animals, as well as vegetable fat. They are also present in the blood to enable the bidirectional transference of adipose fat and blood glucose from the liver, and are a major component of human skin oils (Wikipedia). De novo biosynthesis of triglycerides is also known as the phosphatidic acid pathway, and it is mainly associated with the liver and adipose tissue. All membrane-localized enzymes are coloured dark green in the image. First, dihydroxyacetone phosphate (or glycerone phosphate) from glycolysis is used by the cytosolic enzyme glycerol-3-phosphate dehydrogenase [NAD(+)] to synthesize sn-glycerol 3-phosphate. Second, the mitochondrial outer membrane enzyme glycerol-3-phosphate acyltransferase esterifies an acyl-group to the sn-1 position of sn-glycerol 3-phosphate to form 1-acyl-sn-glycerol 3-phosphate (lysophosphatidic acid or LPA). The next three steps are localized to the endoplasmic reticulum membrane. The enzyme 1-acyl-sn-glycerol-3-phosphate acyltransferase converts LPA into phosphatidic acid (1,2-diacyl-sn-glycerol 3-phosphate) by esterifying an acyl-group to the sn-2 position of the glycerol backbone. Next, magnesium-dependent phosphatidate phosphatase catalyzes the conversion of phosphatidic acid into diacylglycerol. Last, the enzyme diacylglycerol O-acyltransferase synthesizes triacylglycerol from diacylglycerol and a fatty acyl-CoA.

Proteins
Glycerol-3-phosphate dehydrogenase [NAD(+)] (Gpd1l, D3ZAP9); Glycerol-3-phosphate acyltransferase 2, mitochondrial (Gpat2, D3ZI76); 1-acylglycerol-3-phosphate O-acyltransferase 1; Lipin 2; Diacylglycerol O-acyltransferase 1 (Dgat1, Q9ERM3)

Metabolites
Clupanodonoyl-CoA; Coenzyme A; DG(20:3(5Z,8Z,11Z)/20:3(5Z,8Z,11Z)/0:0); Dihydroxyacetone phosphate; Glycerol 3-phosphate; Hydrogen Ion; LPA(20:3(5Z,8Z,11Z)/0:0); Meadoyl-CoA; NAD; NADH; PA(20:3(5Z,8Z,11Z)/20:3(5Z,8Z,11Z)); Phosphate; TG(20:3(5Z,8Z,11Z)/20:3(5Z,8Z,11Z)/22:5(7Z,10Z,13Z,16Z,19Z)); Water

Reactions and transport
1. NADH + Dihydroxyacetone phosphate + Hydrogen Ion => NAD + Glycerol 3-phosphate; catalysed by Glycerol-3-phosphate dehydrogenase [NAD(+)], cytoplasmic (Gpd1l)
2. Meadoyl-CoA + Glycerol 3-phosphate => Coenzyme A + LPA(20:3(5Z,8Z,11Z)/0:0); catalysed by Glycerol-3-phosphate acyltransferase 2, mitochondrial (Gpat2)
3. Transport: LPA(20:3(5Z,8Z,11Z)/0:0) [Mitochondrial Outer Membrane] => LPA(20:3(5Z,8Z,11Z)/0:0) [Endoplasmic Reticulum Membrane]
4. Meadoyl-CoA + LPA(20:3(5Z,8Z,11Z)/0:0) => Coenzyme A + PA(20:3(5Z,8Z,11Z)/20:3(5Z,8Z,11Z)); catalysed by 1-acylglycerol-3-phosphate O-acyltransferase 1
5. Water + PA(20:3(5Z,8Z,11Z)/20:3(5Z,8Z,11Z)) => DG(20:3(5Z,8Z,11Z)/20:3(5Z,8Z,11Z)/0:0) + Phosphate; catalysed by Lipin 2
6. Clupanodonoyl-CoA + DG(20:3(5Z,8Z,11Z)/20:3(5Z,8Z,11Z)/0:0) => Coenzyme A + TG(20:3(5Z,8Z,11Z)/20:3(5Z,8Z,11Z)/22:5(7Z,10Z,13Z,16Z,19Z)); catalysed by Diacylglycerol O-acyltransferase (Dgat1)

Linked pathways
Glycolysis via Dihydroxyacetone phosphate

Pathway: De Novo Triacylglycerol Biosynthesis TG(20:3(5Z,8Z,11Z)/20:3(5Z,8Z,11Z)/22:5(7Z,10Z,13Z,16Z,19Z)) (SMP0091875, PW092896)